Lactose and Galactose Uptake and Utilization in Thermus thermophilus HB8
Subsystem of Thermus thermophilus HB8 SEED model (ModelSEED/ProjectNotebooks), a genome-scale metabolic model of Thermus thermophilus HB8. It holds 3 reactions and 4 genes.

1. Lactose galactohydrolase, EC 3.2.1.108
   H2O + LACT <=> D-Glucose + Galactose  (cytosol)
   Genes: (peg.2019) or (peg.2074)

2. ATP:D-galactose 1-phosphotransferase, EC 2.7.1.6
   ATP + Galactose <=> ADP + D-Galactose 1-phosphate  (cytosol)
   Genes: peg.483

3. UTP:alpha-D-hexose-1-phosphate uridylyltransferase, EC 2.7.7.10
   UTP + D-Galactose 1-phosphate <=> PPi + UDP-galactose  (cytosol)
   Genes: peg.2101